One subsystem of 1502.338 (emmamglass/Bacterial_Pathogens_GENRE_Database), a genome-scale metabolic model of Clostridium perfringens: 38 reactions and 19 genes.
The model file names no subsystems; reactions are grouped by the subsystem or pathway that their identifiers have in BiGG, VMH, KEGG or MetaCyc, so a group may be only a fragment of its pathway.
The model names genes by KEGG entries, such as psor:RSJ16_11610. These are probably homologs, not this organism's own genes.

1. (3R)-3-Hydroxypalmitoyl-[acyl-carrier-protein]:NADP+ oxidoreductase, EC 1.1.1.100, 2.3.1.85, 2.3.1.86
   R-3-hydroxypalmitoyl-acyl-carrierprotein- + NADP + 2 H+ ⇌ 3-oxohexadecanoyl-acp + NADPH  (cytosol)
   Genes: psor:RSJ16_11610 or dwd:DSCW_59060 or cthi:THC_0500 or lgy:T479_21065 or aae:aq_1716 or cpf:CPF_1326 or cpf:CPF_2182 or aarg:Aargi30884_10010

2. 3-oxoacyl-[acyl-carrier-protein] synthase, EC 2.3.1.179, 2.3.1.180, 2.3.1.41
   Myristoyl-ACP + Malonyl-acyl-carrierprotein- ⇌ CO2 + 3-oxohexadecanoyl-acp + ACP  (cytosol)
   Genes: cpf:CPF_1327

3. 3-oxo-hexanoyl-[acyl-carrier protein] synthase, EC 2.3.1.179, 2.3.1.180, 2.3.1.41
   Butyryl-ACP + Malonyl-acyl-carrierprotein- ⇌ CO2 + 3-Oxohexanoyl-[acp] + ACP  (cytosol)
   Genes: cpf:CPF_1327

4. 3-Hydroxyhexanoyl-[Acyl-Carrier Protein] Reductase, EC 1.1.1.100, 2.3.1.85, 2.3.1.86
   D-3-Hydroxyhexanoyl-[acp] + NADP ⇌ 3-Oxohexanoyl-[acp] + NADPH  (cytosol)
   Genes: psor:RSJ16_11610 or dwd:DSCW_59060 or cthi:THC_0500 or lgy:T479_21065 or aae:aq_1716 or cpf:CPF_1326 or cpf:CPF_2182 or aarg:Aargi30884_10010

5. 3-oxo-decanoyl-[acyl-carrier protein] synthase, EC 2.3.1.179, 2.3.1.180, 2.3.1.41
   Octanoyl-ACP + Malonyl-acyl-carrierprotein- ⇌ CO2 + 3-oxodecanoyl-acp + ACP  (cytosol)
   Genes: cpf:CPF_1327

6. (3R)-3-Hydroxydecanoyl-[acyl-carrier-protein]:NADP+ oxidoreductase, EC 1.1.1.100, 2.3.1.85, 2.3.1.86
   (R)-3-Hydroxydecanoyl-[acyl-carrier protein] + NADP ⇌ 3-oxodecanoyl-acp + NADPH + H+  (cytosol)
   Genes: psor:RSJ16_11610 or dwd:DSCW_59060 or cthi:THC_0500 or lgy:T479_21065 or aae:aq_1716 or cpf:CPF_1326 or cpf:CPF_2182 or aarg:Aargi30884_10010

7. Beta-Ketoacyl-Acp Synthetase, EC 2.3.1.179, 2.3.1.180, 2.3.1.41
   Dodecanoyl-ACP + Malonyl-acyl-carrierprotein- ⇌ CO2 + 3-oxotetradecanoyl-acp + ACP  (cytosol)
   Genes: cpf:CPF_1327

8. 3-Oxo-Meristoyl-[Acyl-Carrier Protein] Reductase, EC 1.1.1.100, 2.3.1.85, 2.3.1.86
   HMA + NADP ⇌ 3-oxotetradecanoyl-acp + NADPH  (cytosol)
   Genes: psor:RSJ16_11610 or dwd:DSCW_59060 or cthi:THC_0500 or lgy:T479_21065 or aae:aq_1716 or cpf:CPF_1326 or cpf:CPF_2182 or aarg:Aargi30884_10010

9. 3-oxo-octanoyl-[acyl-carrier protein] synthase, EC 2.3.1.179, 2.3.1.180, 2.3.1.41
   Hexanoyl-ACP + H+ + Malonyl-acyl-carrierprotein- ⇌ CO2 + 3-oxooctanoyl-acp + ACP  (cytosol)
   Genes: cpf:CPF_1327

10. (3R)-3-Hydroxyoctanoyl-[acyl-carrier-protein]:NADP+ oxidoreductase, EC 1.1.1.100, 2.3.1.85, 2.3.1.86
   (R)-3-Hydroxyoctanoyl-[acyl-carrier protein] + NADP ⇌ 3-oxooctanoyl-acp + NADPH + H+  (cytosol)
   Genes: psor:RSJ16_11610 or dwd:DSCW_59060 or cthi:THC_0500 or lgy:T479_21065 or aae:aq_1716 or cpf:CPF_1326 or cpf:CPF_2182 or aarg:Aargi30884_10010

11. Acetoacetyl-[Acyl-Carrier Protein] Synthase, EC 2.3.1.179, 2.3.1.180, 2.3.1.41
   Acetyl-ACP + Malonyl-acyl-carrierprotein- ⇌ CO2 + Acetoacetyl-ACP + ACP  (cytosol)
   Genes: cpf:CPF_1327

12. (3R)-3-Hydroxybutanoyl-[acyl-carrier protein]:NADP+ oxidoreductase, EC 1.1.1.100, 2.3.1.85, 2.3.1.86
   (R)-3-Hydroxybutanoyl-[acyl-carrier protein] + NADP ⇌ Acetoacetyl-ACP + NADPH  (cytosol)
   Genes: psor:RSJ16_11610 or dwd:DSCW_59060 or cthi:THC_0500 or lgy:T479_21065 or aae:aq_1716 or cpf:CPF_1326 or cpf:CPF_2182 or aarg:Aargi30884_10010

13. 3-oxo-dodecanoyl-[acyl-carrier protein] synthase, EC 2.3.1.179, 2.3.1.180, 2.3.1.41
   Decanoyl-ACP + Malonyl-acyl-carrierprotein- ⇌ CO2 + 3-oxododecanoyl-acp + ACP  (cytosol)
   Genes: cpf:CPF_1327

14. 3-Oxo-Dodecanoyl-[Acyl-Carrier Protein] Reductase, EC 1.1.1.100, 2.3.1.85, 2.3.1.86
   D-3-Hydroxydodecanoyl-[acp] + NADP ⇌ 3-oxododecanoyl-acp + NADPH  (cytosol)
   Genes: psor:RSJ16_11610 or dwd:DSCW_59060 or cthi:THC_0500 or lgy:T479_21065 or aae:aq_1716 or cpf:CPF_1326 or cpf:CPF_2182 or aarg:Aargi30884_10010

15. 3-Oxoacyl-[Acyl-Carrier-Protein] Synthase Homolog, EC 2.3.1.-, 2.3.1.179, 2.3.1.41
   hexadecanoyl-acp + H+ + Malonyl-acyl-carrierprotein- ⇌ CO2 + ACP + 3-Oxostearoyl-[acp]  (cytosol)
   Genes: cpf:CPF_1327

16. Fatty-Acyl-Acp Hydrolase (N-C8:0), EC 3.1.2.-, 3.1.2.14
   H2O + Octanoyl-ACP ⇌ octanoate + H+ + ACP  (cytosol)
   Genes: cpe:CPE2616 or cpe:CPE2617

17. Fatty-Acyl-Acp Hydrolase (N-C10:0), EC 3.1.2.-, 3.1.2.14
   H2O + Decanoyl-ACP ⇌ Decanoate + H+ + ACP  (cytosol)
   Genes: cpe:CPE2616 or cpe:CPE2617

18. 3.1.2.21-RXN, EC 3.1.2.14
   H2O + Dodecanoyl-ACP ⇌ ddca + H+ + ACP  (cytosol)
   Genes: cpe:CPE2616 or cpe:CPE2617

19. FabD, EC 2.3.1.39, 2.3.1.85, 2.3.1.86
   H+ + Malonyl-CoA + ACP ⇌ CoA + Malonyl-acyl-carrierprotein-  (cytosol)
   Genes: cpf:CPF_1325

20. 3-oxoacyl-[acyl-carrier-protein] reductase, EC 1.1.1.100
   3-Oxostearoyl-[acp] + NADPH + H+ ⇌ 3-Hydroxystearoyl-[acp] + NADP  (cytosol)
   Genes: psor:RSJ16_11610 or dwd:DSCW_59060 or cthi:THC_0500 or lgy:T479_21065 or aae:aq_1716 or cpf:CPF_1326 or cpf:CPF_2182 or aarg:Aargi30884_10010

21. 3-Hydroxyacyl-Thioester Dehydratase, EC 4.2.1.-
   3-Hydroxystearoyl-[acp] ⇌ H2O + (2E)-Octadecenoyl-[acp]  (cytosol)
   Genes: cpf:CPF_1329

22. Trans-Octadec-2-Enoyl-[Acyl-Carrier-Protein] Reductase, EC 1.3.1.-, 1.3.1.9
   Stearoyl-[acyl-carrier protein] + NAD ⇌ (2E)-Octadecenoyl-[acp] + NADH + H+  (cytosol)
   Genes: cls:CXIVA_03570

23. ACCOACr, EC 6.4.1.2
   H2CO3 + ATP + Acetyl-CoA → Malonyl-CoA + ADP + Phosphate + H+  (cytosol)
   Genes: cpf:CPF_1332 or cpf:CPF_1328 or cpf:CPF_1331 or cpe:CPE1074

24. 2enoyl-acp reductase (c4:0), EC 1.3.1.9, 2.3.1.86
   NAD + Butyryl-ACP ⇌ But-2-enoyl-[acyl-carrier protein] + NADH + 2 H+  (cytosol)
   Genes: cpf:CPF_2331 or cls:CXIVA_03570

25. Crotonoyl-[Acyl-Carrier-Protein] Hydratase, EC 4.2.1.58
   (R)-3-Hydroxybutanoyl-[acyl-carrier protein] ⇌ H2O + But-2-enoyl-[acyl-carrier protein]  (cytosol)
   Genes: cpf:CPF_1329

26. C-acyltransferase(decarboxylating, oxoacyl- and enoyl-reducing), EC 1.3.1.9, 2.3.1.86
   NAD + Myristoyl-ACP ⇌ (2E)-Tetradecenoyl-[acp] + NADH + 2 H+  (cytosol)
   Genes: cpf:CPF_2331 or cls:CXIVA_03570

27. Fatty-Acid Synthase, EC 2.3.1.85, 2.3.1.86, 4.2.1.59
   HMA ⇌ H2O + (2E)-Tetradecenoyl-[acp]  (cytosol)
   Genes: cpf:CPF_1329

28. Trans Dodec-2-Enoyl-[Acp] Reductase, EC 1.3.1.9, 2.3.1.86
   NAD + Dodecanoyl-ACP ⇌ (2E)-Dodecenoyl-[acp] + NADH + 2 H+  (cytosol)
   Genes: cpf:CPF_2331 or cls:CXIVA_03570

29. Fatty-Acid Synthase, EC 2.3.1.85, 2.3.1.86, 4.2.1.58
   D-3-Hydroxydodecanoyl-[acp] ⇌ H2O + (2E)-Dodecenoyl-[acp]  (cytosol)
   Genes: cpf:CPF_1329

30. 2enoyl-acp reductase (c16:0), EC 1.3.1.9, 2.3.1.86
   NAD + hexadecanoyl-acp ⇌ (2E)-Hexadecenoyl-[acp] + NADH + H+  (cytosol)
   Genes: cpf:CPF_2331 or cls:CXIVA_03570

31. Fatty-Acid Synthase, EC 2.3.1.85, 2.3.1.86, 4.2.1.61
   2 H+ + R-3-hydroxypalmitoyl-acyl-carrierprotein- ⇌ H2O + (2E)-Hexadecenoyl-[acp]  (cytosol)
   Genes: cpf:CPF_1329

32. Trans Oct-2-Enoyl-[Acp] Reductase, EC 1.3.1.9, 2.3.1.86
   NAD + Octanoyl-ACP ⇌ (2E)-Octenoyl-[acp] + NADH + H+  (cytosol)
   Genes: cpf:CPF_2331 or cls:CXIVA_03570

33. Fatty-Acid Synthase, EC 2.3.1.85, 2.3.1.86, 4.2.1.58
   (R)-3-Hydroxyoctanoyl-[acyl-carrier protein] ⇌ H2O + (2E)-Octenoyl-[acp]  (cytosol)
   Genes: cpf:CPF_1329

34. 2enoyl-acp reductase (c10:0), EC 1.3.1.9, 2.3.1.86
   NAD + Decanoyl-ACP ⇌ (2E)-Decenoyl-[acp] + NADH + 2 H+  (cytosol)
   Genes: cpf:CPF_2331 or cls:CXIVA_03570

35. Fatty-Acid Synthase, EC 2.3.1.85, 2.3.1.86, 4.2.1.58
   (R)-3-Hydroxydecanoyl-[acyl-carrier protein] ⇌ H2O + H+ + (2E)-Decenoyl-[acp]  (cytosol)
   Genes: cpf:CPF_1329

36. Trans Hex-2-Enoyl-[Acp]-Reductase, EC 1.3.1.9, 2.3.1.86
   NAD + Hexanoyl-ACP ⇌ (2E)-Hexenoyl-[acp] + NADH + H+  (cytosol)
   Genes: cpf:CPF_2331 or cls:CXIVA_03570

37. Fatty-Acid Synthase, EC 2.3.1.85, 2.3.1.86, 4.2.1.58
   D-3-Hydroxyhexanoyl-[acp] ⇌ H2O + (2E)-Hexenoyl-[acp]  (cytosol)
   Genes: cpf:CPF_1329

38. Acyl-[acyl-carrier-protein],hydrogen-donor:oxygen oxidoreductase, EC 1.14.19.2
   Stearoyl-[acyl-carrier protein] + O2 + AH2 ⇌ Octadecenoyl-ACP + 2 H2O + A  (cytosol)

Genes: psor:RSJ16_11610, dwd:DSCW_59060, cthi:THC_0500, lgy:T479_21065, aae:aq_1716, cpf:CPF_1326, cpf:CPF_2182, aarg:Aargi30884_10010, cpf:CPF_1332, cpf:CPF_1328, cpf:CPF_1331, cpe:CPE1074, cpf:CPF_1327, cpf:CPF_2331, cls:CXIVA_03570, cpe:CPE2616, cpe:CPE2617, cpf:CPF_1329, cpf:CPF_1325

Subsystem: Fatty acid biosynthesis